Cardiolipin Biosynthesis CL(14:0/20:2(11Z,14Z)/20:3(11Z,14Z,17Z)/14:0) (SMP0201774)

Organism: Homo sapiens
Category: Metabolite Pathway / Metabolic

Description:
Cardiolipin (CL) is an important component of the inner mitochondrial membrane where it constitutes about 20% of the total lipid composition. It is essential for the optimal function of numerous enzymes that are involved in mitochondrial energy metabolism (Wikipedia). Cardiolipin biosynthesis occurs mainly in the mitochondria, but there also exists an alternative synthesis route for CDP-diacylglycerol that takes place in the endoplasmic reticulum. This second route may supplement this pathway. All membrane-localized enzymes are coloured dark green in the image. First, dihydroxyacetone phosphate (or glycerone phosphate) from glycolysis is used by the cytosolic enzyme glycerol-3-phosphate dehydrogenase [NAD(+)] to synthesize sn-glycerol 3-phosphate. Second, the mitochondrial outer membrane enzyme glycerol-3-phosphate acyltransferase esterifies an acyl-group to the sn-1 position of sn-glycerol 3-phosphate to form 1-acyl-sn-glycerol 3-phosphate (lysophosphatidic acid or LPA). Third, the enzyme 1-acyl-sn-glycerol-3-phosphate acyltransferase converts LPA into phosphatidic acid (PA or 1,2-diacyl-sn-glycerol 3-phosphate) by esterifying an acyl-group to the sn-2 position of the glycerol backbone. PA is then transferred to the inner mitochondrial membrane to continue cardiolipin synthesis. Fourth, magnesium-dependent phosphatidate cytidylyltransferase catalyzes the conversion of PA into CDP-diacylglycerol. Fifth, CDP-diacylglycerol--glycerol-3-phosphate 3-phosphatidyltransferase synthesizes phosphatidylglycerophosphate (PGP). Sixth, phosphatidylglycerophosphatase and protein-tyrosine phosphatase dephosphorylates PGP to form phosphatidylglycerol (PG). Last, cardiolipin synthase catalyzes the synthesis of cardiolipin by transferring a phosphatidyl group from a second CDP-diacylglycerol to PG. It requires a divalent metal cation cofactor.

Reactions among these elements:
1. Dihydroxyacetone phosphate + NADH => Glycerol 3-phosphate + NAD; enzyme: Glycerol-3-phosphate dehydrogenase [NAD(+)], cytoplasmic (GPD1)
2. Tetradecanoyl-CoA  + Glycerol 3-phosphate => Coenzyme A + LysoPA(14:0/0:0); enzyme: Glycerol-3-phosphate acyltransferase (GPAM), glycerol-3-phosphate acyltransferase
3. LysoPA(14:0/0:0) + Eicosadienoyl-CoA => Coenzyme A + PA(14:0/20:2(11Z,14Z)); enzyme: 1-Acyl-sn-glycerol-3-phosphate acyltransferase epsilon

Proteins:
Glycerol-3-phosphate dehydrogenase [NAD(+)], cytoplasmic (GPD1, P21695); 1-Acyl-sn-glycerol-3-phosphate acyltransferase epsilon (AGPAT5, Q9NUQ2); Phosphatidate cytidylyltransferase 2 (CDS2, O95674); CDP-diacylglycerol--glycerol-3-phosphate 3-phosphatidyltransferase, mitochondrial (PGS1, Q32NB8); Phosphatidylglycerophosphatase and protein-tyrosine phosphatase 1 (PTPMT1, Q8WUK0); Cardiolipin synthase (CRLS1, Q9UJA2); Glycerol-3-phosphate acyltransferase

Genes in the diagram:
GPAM

Metabolites:
Coenzyme A; Cytidine monophosphate; Cytidine triphosphate; Dihydroxyacetone phosphate; Eicosadienoyl-CoA; Glycerol 3-phosphate; Hydrogen Ion; LysoPA(14:0/0:0); NAD; NADH; PA(14:0/20:2(11Z,14Z)); PG(16:0/16:0); Phosphate; Pyrophosphate; Tetradecanoyl-CoA ; Water

References:
PMID 16678169, PMID 21173190, PMID 22409430, PMID 16460752, PMID 24549054, PMID 7772607, PMID 14702039, PMID 17974005